all_models_refined (auz107/DS_Lab): Purine and Pyrimidine Biosynthesis
Organism: Rhizobium etli
13 reactions and 17 genes.
The model file names no subsystems; reactions are grouped by the subsystem or pathway that their identifiers have in BiGG, VMH, KEGG or MetaCyc, so a group may be only a fragment of its pathway.

reaction | equation | compartment | EC | gene rule | PMID
aspartate carbamoyltransferase | asp-L + Carbamoyl phosphate → H+ + Phosphate + N-Carbamoyl-L-aspartate | cytosol | 2.1.3.2 | RHE_CH01642 | -
dihydroorotase | H2O + (S)-Dihydroorotate ⇌ H+ + N-Carbamoyl-L-aspartate | cytosol | 3.5.2.3 | RHE_CH00351 or RHE_CH03292 or RHE_CH00469 or RHE_CH01641 | -
adenylosuccinate synthase | asp-L + GTP C10H12N5O14P3 + IMP C10H11N4O8P → N6-(1,2-Dicarboxyethyl)-AMP + 2 H+ + Phosphate + GDP C10H12N5O11P2 | cytosol | 6.3.4.4 | RHE_CH03344 | -
IMP dehydrogenase | H2O + NAD+ + IMP C10H11N4O8P → H+ + NADH + Xanthosine 5'-phosphate | cytosol | 1.1.1.205 | RHE_CH00794 | -
GMP synthase | H2O + ATP C10H12N5O13P3 + gln-L + Xanthosine 5'-phosphate → AMP C10H12N5O7P + glu-L + 2 H+ + Diphosphate + GMP C10H12N5O8P | cytosol | 6.3.5.2 | RHE_CH00297 | -
phosphoribosylformylglycinamidine synthase | H2O + ATP C10H12N5O13P3 + gln-L + N2-Formyl-N1-(5-phospho-D-ribosyl)glycinamide → glu-L + H+ + Phosphate + ADP C10H12N5O10P2 + 2-(Formamido)-N1-(5-phospho-D-ribosyl)acetamidine | cytosol | 6.3.5.3 | RHE_CH02281 or RHE_CH02286 | -
phosphoribosylaminoimidazole synthase | ATP C10H12N5O13P3 + 2-(Formamido)-N1-(5-phospho-D-ribosyl)acetamidine → 2 H+ + Phosphate + ADP C10H12N5O10P2 + 5-amino-1-(5-phospho-D-ribosyl)imidazole | cytosol | 6.3.3.1 | RHE_CH01488 | -
IMP cyclohydrolase | H2O + IMP C10H11N4O8P ⇌ 5-Formamido-1-(5-phospho-D-ribosyl)imidazole-4-carboxamide | cytosol | 2.1.2.3, 3.5.4.10 | RHE_CH04107 | -
adenylosuccinate lyase | (S)-2-[5-Amino-1-(5-phospho-D-ribosyl)imidazole-4-carboxamido]succinate ⇌ Fumarate + 5-Amino-1-(5-Phospho-D-ribosyl)imidazole-4-carboxamide | cytosol | 4.3.2.2 | RHE_CH02273 | -
orotate phosphoribosyltransferase | Diphosphate + Orotidine 5'-phosphate ⇌ 5-Phospho-alpha-D-ribose 1-diphosphate + Orotate C5H3N2O4 | cytosol | 2.4.2.10 | RHE_CH00474 | -
glutamine phosphoribosyldiphosphate amidotransferase | H2O + gln-L + 5-Phospho-alpha-D-ribose 1-diphosphate → glu-L + Diphosphate + 5-Phospho-beta-D-ribosylamine | cytosol | 2.4.2.14 | RHE_CH01428 | -
CTP synthase (glutamine) | H2O + ATP C10H12N5O13P3 + gln-L + UTP C9H11N2O15P3 → glu-L + 2 H+ + Phosphate + ADP C10H12N5O10P2 + CTP C9H12N3O14P3 | cytosol | 6.3.4.2 | RHE_CH02184 | -
orotidine-5'-phosphate decarboxylase | H+ + Orotidine 5'-phosphate → CO2 + UMP C9H11N2O9P | cytosol | 4.1.1.23 | RHE_CH00314 | -

Genes: RHE_CH01642, RHE_CH03344, RHE_CH01428, RHE_CH00297, RHE_CH00794, RHE_CH02281, RHE_CH02286, RHE_CH04107, RHE_CH01488, RHE_CH02273, RHE_CH00351, RHE_CH03292, RHE_CH00469, RHE_CH01641, RHE_CH00474, RHE_CH02184, RHE_CH00314